One subsystem of sco_target_model_sco (kaist-sbml/gem), a genome-scale metabolic model of Streptomyces coelicolor A3(2): 9 reactions and 21 genes.

- GTP + ATP <=> Guanosine 3'-diphosphate 5'-triphosphate + AMP in the cytoplasm. ATP:GTP 3'-diphosphotransferase, encoded by SCO6952.
- Phosphate <=> RNA + GDP in the cytoplasm. polyribonucleotide:phosphate guanylyltransferase, encoded by SCO5737.
- Diphosphate <=> RNA + ATP in the cytoplasm. ATP:polynucleotide adenylyltransferase;, encoded by SCO1478 or SCO4729 or SCO4655 or SCO4654.
- Phosphate <=> ADP + RNA in the cytoplasm. polyribonucleotide:phosphate adenylyltransferase, encoded by SCO5737.
- Diphosphate <=> RNA + GTP in the cytoplasm. GTP:RNA guanylyltransferase (DNA-directed);, encoded by SCO1478 or SCO4729 or SCO4655 or SCO4654.
- Diphosphate <=> DNA + dGTP in the cytoplasm. Deoxyguanosine 5'-triphosphate:DNA deoxynucleotidyltransferase (DNA-directed), encoded by SCO4067 or SCO1739 or SCO1827 or SCO1738 or SCO1180 or SCO1380 or SCO2064 or SCO1534 or SCO3541 or SCO3878 or SCO6084 or SCO3434 or SCO2003.
- Diphosphate <=> DNA + dATP in the cytoplasm. Deoxyadenosine 5'-triphosphate:DNA deoxynucleotidyltransferase (DNA-directed), encoded by SCO4067 or SCO1739 or SCO1827 or SCO1738 or SCO1180 or SCO1380 or SCO2064 or SCO1534 or SCO3541 or SCO3878 or SCO6084 or SCO3434 or SCO2003.
- GMP + Diphosphate + 2 H+ + AMP <=> ATP + Xanthosine 5'-phosphate + Ammonium in the cytoplasm. Xanthosine-5'-phosphate:ammonia ligase (AMP-forming), encoded by SCO0603.
- 2 ADP + 2 H+ <=> P(1),P(4)-bis(5'-adenosyl) tetraphosphate(4-) + H2O in the cytoplasm. P1,P4-bis(5'-adenosyl)-tetraphosphate nucleotidebisphosphohydrolase, encoded by SCO3941.

Genes: SCO6952, SCO5737, SCO1478, SCO4729, SCO4655, SCO4654, SCO4067, SCO1739, SCO1827, SCO1738, SCO1180, SCO1380, SCO2064, SCO1534, SCO3541, SCO3878, SCO6084, SCO3434, SCO2003, SCO0603, SCO3941

Subsystem: Purine metabolism